Achromobacter xylosoxidans GCF_003031105.1 (cristalzucsd/Achromobacter_xylosoxidans): Lipopolysaccharide Biosynthesis / Recycling
Organism: Achromobacter xylosoxidans
41 reactions and 34 genes.
The model file names no subsystems; reactions are grouped by the subsystem or pathway that their identifiers have in BiGG, VMH, KEGG or MetaCyc, so a group may be only a fragment of its pathway.

1. Glucosyltransferase I (LPS core synthesis)
   Inner core oligosaccharide lipid A (E coli) + UDPglucose -> H+ + Glucosyl-inner core oligosaccharide lipid A + UDP  (cytoplasm)
   Genes: I6I48_RS14780

2. Glucosyltransferase III (LPS core synthesis)
   Glucosyl-galactosyl-glucosyl-inner core oligosaccharide lipid A + UDPglucose -> H+ + Glucosyl-glucosyl-galactosyl-glucosyl-inner core oligosaccharide lipid A + UDP  (cytoplasm)
   Genes: G_WP_006384036__46__1

3. Heptosyltransferase IV (LPS core synthesis), EC 2.4.1.56
   ADP-L-glycero-D-manno-heptose + Glucosyl-glucosyl-galactosyl-glucosyl-inner core oligosaccharide lipid A -> H+ + ADP + Core oligosaccharide lipid A  (cytoplasm)
   Genes: G_WP_006387913__46__1

4. Core oligosaccharide lipid A transport via ABC system (periplasm)
   ATP [cytoplasm] + H2O [cytoplasm] + Core oligosaccharide lipid A [cytoplasm] -> H+ [cytoplasm] + ADP [cytoplasm] + Phosphate [cytoplasm] + Core oligosaccharide lipid A [periplasm]
   Genes: msbA

5. Core oligosaccharide lipid A transport via ABC system (periplasm to extracellular)
   ATP [cytoplasm] + Core oligosaccharide lipid A [periplasm] + H2O [cytoplasm] -> H+ [cytoplasm] + ADP [cytoplasm] + Phosphate [cytoplasm] + Core oligosaccharide lipid A [extracellular]
   Genes: (G_WP_049055290__46__1 or G_WP_049055290__46__1) and G_WP_076469712__46__1 and lptA and G_WP_053499405__46__1 and lptG and lptC and G_WP_107315870__46__1

6. Core oligosaccharide lipid A:hexadecanoate transferase (n-C16:0) (extracellular membrane)
   H+ + Core oligosaccharide lipid A + Hexadecanoate (n-C16:0) -> Hepta-acylated core oligosaccharide lipid A (E. coli) + H2O  (extracellular)
   Genes: pagP

7. KDO(2)-lipid IV A transport via ABC system (periplasm to extracellular)
   ATP [cytoplasm] + KDO(2)-lipid IV(A) [periplasm] + H2O [cytoplasm] -> H+ [cytoplasm] + ADP [cytoplasm] + Phosphate [cytoplasm] + KDO(2)-lipid IV(A) [extracellular]
   Genes: G_WP_076469712__46__1

8. Arabinose modified core oligosaccharide lipid A transport via ABC system (periplasm to extracellular)
   ATP [cytoplasm] + 4-Amino-4-deoxy-L-arabinose modified core oligosaccharide lipid A [periplasm] + H2O [cytoplasm] -> H+ [cytoplasm] + ADP [cytoplasm] + Phosphate [cytoplasm] + 4-Amino-4-deoxy-L-arabinose modified core oligosaccharide lipid A [extracellular]
   Genes: G_WP_076469712__46__1

9. Core oligosaccharide lipid A diphosphate transport via ABC system (periplasm to extracellular)
   Core oligosaccharide lipid A diphosphate [periplasm] + ATP [cytoplasm] + H2O [cytoplasm] -> H+ [cytoplasm] + ADP [cytoplasm] + Phosphate [cytoplasm] + Core oligosaccharide lipid A diphosphate [extracellular]
   Genes: G_WP_076469712__46__1

10. Undecaprenyl phosphate-L-Ara4FN transferase
   Uridine 5''-diphospho-{beta}-4-deoxy-4-formamido-L-arabinose + Undecaprenyl phosphate -> Undecaprenyl phosphate-4-amino-4-formyl-L-arabinose + UDP  (cytoplasm)
   Genes: I6I48_RS08165

11. 3-deoxy -D-manno-octulosonic -acid 8-phosphate synthase, EC 2.5.1.55
   Phosphoenolpyruvate + H2O + D-Arabinose 5-phosphate -> Phosphate + 3-Deoxy-D-manno-octulosonate 8-phosphate  (cytoplasm)
   Genes: kdsA

12. 3-deoxy-manno-octulosonate-8-phosphatase, EC 3.1.3.45
   H2O + 3-Deoxy-D-manno-octulosonate 8-phosphate -> Phosphate + 3-Deoxy-D-manno-2-octulosonate  (cytoplasm)
   Genes: I6I48_RS02590

13. 3-deoxy-manno-octulosonate cytidylyltransferase, EC 2.7.7.38
   CTP + 3-Deoxy-D-manno-2-octulosonate -> Diphosphate + CMP-3-deoxy-D-manno-octulosonate  (cytoplasm)
   Genes: kdsB

14. 3-deoxy-D-manno-octulosonic acid transferase, EC 2.4.99.13
   CMP-3-deoxy-D-manno-octulosonate + KDO-lipid IV(A) -> H+ + CMP + KDO(2)-lipid IV(A)  (cytoplasm)
   Genes: G_WP_054505697__46__1

15. Endotoxin Synthesis (palmitoleoyl ACP)
   Cis-hexadec-9-enoyl-[acyl-carrier protein] (n-C16:1) + KDO(2)-lipid IV(A) -> KDO(2)-lipid IV(A) with palmitoleoyl + Acyl carrier protein  (cytoplasm)
   Genes: G_WP_020925911__46__1

16. UDP-N-acetylglucosamine acyltransferase, EC 2.3.1.129
   UDP-N-acetyl-D-glucosamine + (R)-3-Hydroxytetradecanoyl-[acyl-carrier protein] <-> UDP-3-O-(3-hydroxytetradecanoyl)-N-acetylglucosamine + Acyl carrier protein  (cytoplasm)
   Genes: lpxA

17. UDP-3-O-acetylglucosamine deacetylase, EC 3.5.1.108
   UDP-3-O-(3-hydroxytetradecanoyl)-N-acetylglucosamine + H2O -> Acetate + UDP-3-O-(3-hydroxytetradecanoyl)-D-glucosamine  (cytoplasm)
   Genes: lpxC

18. UDP-3-O-(3-hydroxymyristoyl)glucosamine acyltransferase, EC 2.3.1.191
   UDP-3-O-(3-hydroxytetradecanoyl)-D-glucosamine + (R)-3-Hydroxytetradecanoyl-[acyl-carrier protein] -> H+ + UDP-2,3-bis(3-hydroxytetradecanoyl)glucosamine + Acyl carrier protein  (cytoplasm)
   Genes: lpxD

19. UDP-sugar hydrolase, EC 3.6.1.54
   UDP-2,3-bis(3-hydroxytetradecanoyl)glucosamine + H2O -> 2 H+ + UMP + 2,3-Bis(3-hydroxytetradecanoyl)-beta-D-glucosaminyl 1-phosphate  (cytoplasm)
   Genes: I6I48_RS27795

20. Lipid A disaccaride synthase, EC 2.4.1.182
   2,3-Bis(3-hydroxytetradecanoyl)-beta-D-glucosaminyl 1-phosphate + UDP-2,3-bis(3-hydroxytetradecanoyl)glucosamine -> H+ + Lipid A Disaccharide + UDP  (cytoplasm)
   Genes: G_WP_054506006__46__1

21. Tetraacyldisaccharide 4'kinase, EC 2.7.1.130
   ATP + Lipid A Disaccharide -> H+ + ADP + 2,3,2'3'-Tetrakis(beta-hydroxymyristoyl)-D-glucosaminyl-1,6-beta-D-glucosamine 1,4'-bisphosphate  (cytoplasm)
   Genes: G_WP_107315712__46__1

22. 3-deoxy-D-manno-octulosonic acid transferase, EC 2.4.99.12
   CMP-3-deoxy-D-manno-octulosonate + 2,3,2'3'-Tetrakis(beta-hydroxymyristoyl)-D-glucosaminyl-1,6-beta-D-glucosamine 1,4'-bisphosphate -> H+ + CMP + KDO-lipid IV(A)  (cytoplasm)
   Genes: G_WP_054505697__46__1

23. Endotoxin Synthesis (myristoyl transferase)
   KDO(2)-lipid IV(A) with palmitoleoyl + Myristoyl-ACP (n-C14:0ACP) -> Cold adapted KDO(2)-lipid (A) + Acyl carrier protein  (cytoplasm)
   Genes: G_WP_020925911__46__1

24. Lipid (cold) A transport via ABC system (periplasm)
   ATP [cytoplasm] + H2O [cytoplasm] + Cold adapted KDO(2)-lipid (A) [cytoplasm] -> H+ [cytoplasm] + Cold adapted KDO(2)-lipid (A) [periplasm] + ADP [cytoplasm] + Phosphate [cytoplasm]
   Genes: msbA

25. Cold lipid A transport via ABC system (periplasm to extracellular)
   Cold adapted KDO(2)-lipid (A) [periplasm] + ATP [cytoplasm] + H2O [cytoplasm] -> H+ [cytoplasm] + ADP [cytoplasm] + Cold adapted KDO(2)-lipid (A) [extracellular] + Phosphate [cytoplasm]
   Genes: G_WP_076469712__46__1

26. Endotoxin Synthesis (lauroyl transferase), EC 2.3.1.241
   Dodecanoyl-ACP (n-C12:0ACP) + KDO(2)-lipid IV(A) -> KDO(2)-lipid IV(A) with laurate + Acyl carrier protein  (cytoplasm)
   Genes: I6I48_RS03135 or I6I48_RS03135

27. Endotoxin Synthesis (myristoyl transferase), EC 2.3.1.243
   KDO(2)-lipid IV(A) with laurate + Myristoyl-ACP (n-C14:0ACP) -> KDO(2)-lipid (A) + Acyl carrier protein  (cytoplasm)
   Genes: G_WP_020925911__46__1

28. Lipid A transport via ABC system (periplasm)
   KDO(2)-lipid (A) [cytoplasm] + ATP [cytoplasm] + H2O [cytoplasm] -> H+ [cytoplasm] + ADP [cytoplasm] + Phosphate [cytoplasm] + KDO(2)-lipid (A) [periplasm]
   Genes: msbA

29. Lipid A transport via ABC system (periplasm to extracellular)
   KDO(2)-lipid (A) [periplasm] + ATP [cytoplasm] + H2O [cytoplasm] -> H+ [cytoplasm] + ADP [cytoplasm] + Phosphate [cytoplasm] + KDO(2)-lipid (A) [extracellular]
   Genes: (G_WP_049055290__46__1 or G_WP_049055290__46__1) and G_WP_076469712__46__1 and lptA and G_WP_053499405__46__1 and lptG and lptC and G_WP_107315870__46__1

30. Lipid A:hexadecanoate transferase (n-C16:0) (extracellular membrane)
   H+ + KDO(2)-lipid (A) + Hexadecanoate (n-C16:0) -> Hepta-acylated KDO(2)-lipid (A) + H2O  (extracellular)
   Genes: pagP

31. Heptosyltransferase I (LPS core synthesis), EC 2.4
   ADP-L-glycero-D-manno-heptose + KDO(2)-lipid (A) -> H+ + Heptosyl-kdo2-lipidA + ADP  (cytoplasm)
   Genes: G_WP_076468107__46__1

32. Enterobacterial common antigen transferase (flippase, cytoplasm to periplasm)
   Undecaprenyl-diphospho N-acetylglucosamine-N-acetylmannosaminuronate-N-acetamido-4,6-dideoxy-D-galactose [cytoplasm] -> Undecaprenyl-diphospho N-acetylglucosamine-N-acetylmannosaminuronate-N-acetamido-4,6-dideoxy-D-galactose [periplasm]
   Genes: G_WP_049055705__46__1

33. Enterobacterial common antigen (x4) core oligosaccharide lipid A transport via ABC system (periplasm to extracellular)
   ATP [cytoplasm] + (enterobacterial common antigen)x4 core oligosaccharide lipid A [periplasm] + H2O [cytoplasm] -> H+ [cytoplasm] + ADP [cytoplasm] + Phosphate [cytoplasm] + (enterobacterial common antigen)x4 core oligosaccharide lipid A [extracellular]
   Genes: G_WP_107315993__46__1

34. Sedoheptulose 7-phosphate isomerase, EC 5.3.1.28
   Sedoheptulose 7-phosphate -> D-Glycero-D-manno-heptose 7-phosphate  (cytoplasm)
   Genes: I6I48_RS02665

35. D-glycero-D-manno-heptose 7-phosphate kinase
   ATP + D-Glycero-D-manno-heptose 7-phosphate -> H+ + ADP + D-Glycero-D-manno-heptose 1,7-bisphosphate  (cytoplasm)
   Genes: rfaE1

36. D-glycero-D-manno-heptose 1,7-bisphosphate phosphatase
   H2O + D-Glycero-D-manno-heptose 1,7-bisphosphate -> Phosphate + D-Glycero-D-manno-heptose 1-phosphate  (cytoplasm)
   Genes: gmhB

37. D-glycero-D-manno-hepose 1-phosphate adenyltransferase, EC 2.7.7.70
   H+ + ATP + D-Glycero-D-manno-heptose 1-phosphate -> Diphosphate + ADP-D-glycero-D-manno-heptose  (cytoplasm)
   Genes: G_WP_020925374__46__1 or rfaE1

38. ADP-D-glycero-D-manno-heptose epimerase, EC 5.1.3.20
   ADP-D-glycero-D-manno-heptose -> ADP-L-glycero-D-manno-heptose  (cytoplasm)
   Genes: rfaD

39. Heptosyltransferase III (LPS core synthesis)
   ADP-L-glycero-D-manno-heptose + Phospho-heptosyl-heptosyl-kdo2-lipidA -> Heptosyl-phospho-heptosyl-heptosyl-kdo2-lipidA + H+ + ADP  (cytoplasm)
   Genes: G_WP_076468107__46__1

40. O16 antigen (x4) core oligosaccharide lipid A transport via ABC system (periplasm to extracellular)
   ATP [cytoplasm] + H2O [cytoplasm] + (O16 antigen)x4 core oligosaccharide lipid A [periplasm] -> H+ [cytoplasm] + (O16 antigen)x4 core oligosaccharide lipid A [extracellular] + ADP [cytoplasm] + Phosphate [cytoplasm]
   Genes: (G_WP_049055290__46__1 or G_WP_049055290__46__1) and G_WP_076469712__46__1 and lptA and G_WP_053499405__46__1 and lptG and lptC and G_WP_107315870__46__1

41. Phosphoethanolamine lipid A transport via ABC system (periplasm to extracellular)
   ATP [cytoplasm] + Phosphoethanolamine KDO(2)-lipid (A) [periplasm] + H2O [cytoplasm] -> H+ [cytoplasm] + ADP [cytoplasm] + Phosphate [cytoplasm] + Phosphoethanolamine KDO(2)-lipid (A) [extracellular]
   Genes: G_WP_107316854__46__1